# Monobactam biosynthesis - Halomonas sp. NyZ770
KEGG pathway hany00261
Organism: Halomonas sp. NyZ770 (Prokaryotes > Bacteria > other Gammaproteobacteria > Halomonas)
Projected from a reference pathway through KEGG orthologs, so not all of it need apply to this organism.
Only part of this genome's gene assignments is listed here.
Class: Metabolism > Biosynthesis of other secondary metabolites

Reactions
Sulfate => Adenylyl sulfate. ATP + Sulfate <=> Diphosphate + Adenylyl sulfate (R00529, EC 2.7.7.4). Catalysed by sulfate adenylyltransferase subunit 1: cysN (LG409_06520); sulfate adenylyltransferase subunit 2: cysD (LG409_06515).
Pyruvate + L-Aspartate 4-semialdehyde => (2S,4S)-4-Hydroxy-2,3,4,5-tetrahydrodipicolinate. L-Aspartate 4-semialdehyde + Pyruvate <=> (2S,4S)-4-Hydroxy-2,3,4,5-tetrahydrodipicolinate + H2O (R10147, EC 4.3.3.7). Catalysed by 4-hydroxy-tetrahydrodipicolinate synthase: dapA (LG409_06700).
(2S,4S)-4-Hydroxy-2,3,4,5-tetrahydrodipicolinate => 2,3,4,5-Tetrahydrodipicolinate. 2,3,4,5-Tetrahydrodipicolinate + NAD+ + H2O <=> (2S,4S)-4-Hydroxy-2,3,4,5-tetrahydrodipicolinate + NADH + H+ (R04198, EC 1.17.1.8). Catalysed by 4-hydroxy-tetrahydrodipicolinate reductase: dapB (LG409_01695).
(2S,4S)-4-Hydroxy-2,3,4,5-tetrahydrodipicolinate => 2,3,4,5-Tetrahydrodipicolinate. 2,3,4,5-Tetrahydrodipicolinate + NADP+ + H2O <=> (2S,4S)-4-Hydroxy-2,3,4,5-tetrahydrodipicolinate + NADPH + H+ (R04199, EC 1.17.1.8). Catalysed by 4-hydroxy-tetrahydrodipicolinate reductase: dapB.

Other genes on the map
asd (LG409_09940): aspartate-semialdehyde dehydrogenase [K00133; EC 1.2.1.11]
